One subsystem of Bacteroides_fragilis_YCH46_SEED_model (yw595/SEED), a genome-scale metabolic model of Bacteroides fragilis YCH46: 11 reactions and 18 genes.

reaction | equation | compartment | EC | gene rule | PMID
(S)-malate:NAD+ oxidoreductase | NAD + L-Malate <-> NADH + Oxaloacetate + H+ | cytosol | 1.1.1.299, 1.1.1.37 | (peg.4094) or (peg.423) | -
Citrate oxaloacetate-lyase ((pro-3S)-CH2COO- -> acetyl-CoA) | H2O + Acetyl-CoA + Oxaloacetate -> CoA + H+ + Citrate | cytosol | 2.3.3.3 | peg.3806 | -
citrate hydro-lyase | Citrate <-> Isocitrate | cytosol | 4.2.1.3 | peg.3808 | -
Isocitrate:NADP+ oxidoreductase (decarboxylating) | NADP + Isocitrate <-> NADPH + H+ + Oxalosuccinate | cytosol | 1.1.1.42 | peg.3807 | -
Oxalosuccinate:NADP+ oxidoreductase (decarboxylating) | H+ + Oxalosuccinate -> CO2 + 2-Oxoglutarate | cytosol | 1.1.1.42 | peg.3807 | -
2-oxoglutarate synthase (rev) | CO2 + H+ + Succinyl-CoA + Reducedferredoxin <-> CoA + 2-Oxoglutarate + Oxidizedferredoxin | cytosol | 1.2.7.3 | (peg.1789 and peg.1790 and peg.1792 and peg.1793) or (peg.4428 and peg.4429) | -
isocitrate hydro-lyase | Isocitrate <-> H2O + cis-Aconitate | cytosol | 4.2.1.3 | peg.3808 | -
citrate hydro-lyase | Citrate <-> H2O + cis-Aconitate | cytosol | 4.2.1.3 | peg.3808 | -
Succinate:CoA ligase (ADP-forming) | ATP + CoA + Succinate <-> ADP + Phosphate + Succinyl-CoA | cytosol | 6.2.1.5 | peg.1974 and peg.1975 | -
Dihydrolipoamide:NAD+ oxidoreductase | NAD + Dihydrolipoamide <-> NADH + H+ + Lipoamide | cytosol | 1.8.1.4 | (peg.1577) or (peg.2631) or (peg.952) | -
Succinate:(acceptor) oxidoreductase | FAD + Succinate <-> Fumarate + FADH2 | cytosol | 1.3.99.1 | peg.4540 and peg.4541 | -

Genes: peg.3807, peg.3808, peg.4094, peg.423, peg.1789, peg.1790, peg.1792, peg.1793, peg.4428, peg.4429, peg.3806, peg.1974, peg.1975, peg.1577, peg.2631, peg.952, peg.4540, peg.4541

Subsystem: TCA Cycle